One subsystem of ecModel_batch (SysBioChalmers/EnzymeConstrained_humanModels), a genome-scale metabolic model of Homo sapiens: 501 reactions.

Boundary reactions, extracellular, enters the system: benzo[a]pyrene; naphthalene; aflatoxin B1; trichloroethene; bromobenzene; 7,12-dimethylbenz[a]anthracene; 4-(n-nitrosomethylamino)-1-(3-pyridyl)-1-butanone; 1-nitronaphthalene; 1,1-dichloroethylene; 1,2-dibromoethane; chylomicron; VLDL; LDL; chylomicron remnant; VLDL remnant; HDL remnant; LDL remnant; propanoate; butyrate; valeric acid; hexanoic acid; heptylic acid; octanoic acid; nonanoic acid; decanoic acid; undecylic acid; NEFA blood pool in; glucose; linoleate; linolenate; phytanic acid; histidine; isoleucine; leucine; lysine; methionine; phenylalanine; threonine; tryptophan; valine; H2O; O2; alanine; asparagine; glutamine; tyrosine; cysteine; arginine; glycine; proline; serine; aspartate; glutamate; Pi; NH3; sulfate; urate; Fe2+; Na+; HCO3-; H+; zinc; K+; choline; ethanolamine; glycerol; acetate; ornithine; sulfite; 4-aminobutyrate; dopamine; noradrenaline; 5-hydroxy-L-tryptophan; adrenaline; Fe3+; D-aspartate; D-alanine; ethanol; 5-formyl-THF; PNP; lactose; thiamin-P; thiamin-PPP; heme; biotin; biocytin; heparan sulfate proteoglycan; keratan sulfate I; keratan sulfate I, degradation product 1; keratan sulfate II (core 2-linked); keratan sulfate II (core 4-linked); chondroitin sulfate A (GalNAc4S-GlcA) proteoglycan; chondroitin sulfate B - dermatan sulfate (IdoA2S-GalNAc4S) proteoglycan; chondroitin sulfate C (GalNAc6S-GlcA) proteoglycan; chondroitin sulfate D (GlcNAc6S-GlcA2S) proteoglycan; chondroitin sulfate E (GalNAc4,6diS-GlcA) proteoglycan; hyaluronate; de-Fuc form of PA6; PA6; n2m2nmasn; estradiol-17beta 3-glucuronide; acetoacetate; pyruvate; (R)-3-hydroxybutanoate; L-lactate; D-lactate; mannose; fructose; galactose; ADP-ribose; riboflavin; pantothenate; folate; chloride; alpha-tocopherol; alpha-tocotrienol; gamma-tocopherol; gamma-tocotrienol; ITP; dITP; ascorbate; thiamin; hydrogen-cyanide; homoserine; lepidimoide; oxalate; chitin-component; lipoic acid; glucosamine; selenate; citrulline; D-xylose; glycophosphatidylinositol-(GPI)-anchored-protein-precursor; 10-formyl-THF; 10-formyl-THF-glu(5); 10-formyl-THF-glu(6); 10-formyl-THF-glu(7); 2-hydroxybutyrate; L-dopa; cGMP; 5alpha-dihydrotestosterone-glucuronide; pentaglutamyl-folate(DHF); 5-methyl-THF; pentaglutamyl-folate(THF); hexaglutamyl-folate(DHF); hexaglutamyl-folate(THF); heptaglutamyl-folate(DHF); heptaglutamyl-folate(THF); acetone; acetylcholine.
Boundary reactions, extracellular, enters the system: adenosine; ADP; etiocholan-3alpha-ol-17-one 3-glucuronide; AKG; beta-alanine; AMP; androsterone-glucuronide; aquacob(III)alamin; L-arabinose; bilirubin-bisglucuronoside; bilirubin-monoglucuronoside; bilirubin; cAMP; cys-gly; cholate; glycocholate; taurocholate; glycochenodeoxycholate; taurochenodeoxycholate; cholesterol; citrate; CMP; creatine; L-carnitine; cortisol; cytidine; deoxycytidine; deoxyadenosine; deoxyguanosine; dehydroascorbic acid; dehydroepiandrosterone sulfate; dihydrofolate; deoxyinosine; deoxyuridine; ebastine; 16-glucuronide-estriol; estrone-glucuronide; estrone 3-sulfate; formate; 6-deoxy-L-galactose; globoside; (5-L-glutamyl)-L-amino acid; GDP; betaine; GMP; GQ1b; guanosine; GSSG; GSH; GTP; H2O2; IDP; IMP; inositol; inosine; cystine; leukotriene A4; leukotriene C4; LTD4; leukotriene E4; maltose; methanol; O2-; hydroxide; D-proline; prostaglandin E1; prostaglandin E2; prostaglandin F2alpha; pyridoxamine; retinoate; D-serine; sphingosine-1-phosphate; serotonin; succinate; sucrose; D-tagatose; taurine; THF; thymidine; thyroxine; trehalose; triiodothyronine; testosterone glucuronide; UDP; UMP; urea; uridine; UTP; vitamin D2; galactosylglycerol; maltodecaose; XTP; estriol; etiocholanolone; ADP-glucose; ADP-mannose; D-ribulose; creatinine; 4-nitrophenyl-phosphate; 5-L-gamma-glutamyl; D-glucitol; spermine dialdehyde; xanthurenate; G00040; spermine; albumin.
Boundary reactions, extracellular, leaves the system: VLDL; LDL; chylomicron remnant; VLDL remnant; HDL remnant; LDL remnant; CO2; benzo[a]pyrene; naphthalene; aflatoxin B1; trichloroethene; bromobenzene; 7,12-dimethylbenz[a]anthracene; 4-(n-nitrosomethylamino)-1-(3-pyridyl)-1-butanone; 1-nitronaphthalene; 1,1-dichloroethylene; 1,2-dibromoethane; propanoate; butyrate; valeric acid; hexanoic acid; heptylic acid; octanoic acid; nonanoic acid; decanoic acid; undecylic acid; NEFA blood pool in; glucose; H2O; alanine; asparagine; glutamine; tyrosine; cysteine; arginine; glycine; proline; serine; aspartate; glutamate; Pi; NH3; sulfate; urate; Fe2+; Na+; HCO3-; H+; zinc; K+; choline; ethanolamine; glycerol; acetate; ornithine; sulfite; 4-aminobutyrate; dopamine; noradrenaline; 5-hydroxy-L-tryptophan; adrenaline; Fe3+; D-aspartate; D-alanine; ethanol; 5-formyl-THF; PNP; lactose; thiamin-P; thiamin-PPP; heme; biotin; biocytin; heparan sulfate proteoglycan; keratan sulfate I; keratan sulfate I, degradation product 1; keratan sulfate II (core 2-linked); keratan sulfate II (core 4-linked); chondroitin sulfate A (GalNAc4S-GlcA) proteoglycan; chondroitin sulfate B - dermatan sulfate (IdoA2S-GalNAc4S) proteoglycan; chondroitin sulfate C (GalNAc6S-GlcA) proteoglycan; chondroitin sulfate D (GlcNAc6S-GlcA2S) proteoglycan; chondroitin sulfate E (GalNAc4,6diS-GlcA) proteoglycan; hyaluronate; de-Fuc form of PA6; PA6; n2m2nmasn; estradiol-17beta 3-glucuronide; acetoacetate; pyruvate; (R)-3-hydroxybutanoate; L-lactate; D-lactate; mannose; fructose; galactose; ADP-ribose; riboflavin; pantothenate; folate; chloride; alpha-tocopherol; alpha-tocotrienol; gamma-tocopherol; gamma-tocotrienol; ITP; dITP; ascorbate; thiamin; hydrogen-cyanide; homoserine; lepidimoide; oxalate; chitin-component; lipoic acid; glucosamine; selenate; citrulline; D-xylose; glycophosphatidylinositol-(GPI)-anchored-protein-precursor; 10-formyl-THF; 10-formyl-THF-glu(5); 10-formyl-THF-glu(6); 10-formyl-THF-glu(7); 2-hydroxybutyrate; L-dopa; cGMP; 5alpha-dihydrotestosterone-glucuronide; pentaglutamyl-folate(DHF); 5-methyl-THF; pentaglutamyl-folate(THF); hexaglutamyl-folate(DHF); hexaglutamyl-folate(THF); heptaglutamyl-folate(DHF); heptaglutamyl-folate(THF); acetone; acetylcholine; adenosine; ADP; etiocholan-3alpha-ol-17-one 3-glucuronide; AKG; beta-alanine; AMP; androsterone-glucuronide; aquacob(III)alamin; L-arabinose; bilirubin-bisglucuronoside; bilirubin-monoglucuronoside; bilirubin; cAMP.
Boundary reactions, extracellular, leaves the system: cys-gly; cholate; glycocholate; taurocholate; glycochenodeoxycholate; taurochenodeoxycholate; cholesterol; citrate; CMP; creatine; L-carnitine; cortisol; cytidine; deoxycytidine; deoxyadenosine; deoxyguanosine; dehydroascorbic acid; dehydroepiandrosterone sulfate; dihydrofolate; deoxyinosine; deoxyuridine; ebastine; 16-glucuronide-estriol; estrone-glucuronide; estrone 3-sulfate; formate; 6-deoxy-L-galactose; globoside; (5-L-glutamyl)-L-amino acid; GDP; betaine; GMP; GQ1b; guanosine; GSSG; GSH; GTP; H2O2; IDP; IMP; inositol; inosine; cystine; leukotriene A4; leukotriene C4; LTD4; leukotriene E4; maltose; methanol; O2-; hydroxide; D-proline; prostaglandin E1; prostaglandin E2; prostaglandin F2alpha; pyridoxamine; retinoate; D-serine; sphingosine-1-phosphate; serotonin; succinate; sucrose; D-tagatose; taurine; THF; thymidine; thyroxine; trehalose; triiodothyronine; testosterone glucuronide; UDP; UMP; urea; uridine; UTP; vitamin D2; galactosylglycerol; maltodecaose; XTP; estriol; etiocholanolone; ADP-glucose; ADP-mannose; D-ribulose; creatinine; 4-nitrophenyl-phosphate; 5-L-gamma-glutamyl; D-glucitol; spermine dialdehyde; xanthurenate; G00040; spermine; albumin.
Boundary reactions, lysosome, enters the system: cholesterol-ester pool.
Boundary reactions, lysosome, leaves the system: cholesterol-ester pool.

Subsystem: Exchange reactions